# 2-Oxocarboxylic acid metabolism - Microcella humidisoli
KEGG pathway mhum01210
Organism: Microcella humidisoli (Prokaryotes > Bacteria > Actinomycetota > Microcella)
Genes are placed on KEGG's reference pathway by orthology. The organism may not use every step.
Class: Pathway map

2-Oxocarboxylic acids, also called 2-oxo acids and alpha-keto acids, are the most elementary set of metabolites that includes pyruvate (2-oxopropanoate), 2-oxobutanoate, oxaloacetate (2-oxosuccinate) and 2-oxoglutarate. This diagram illustrates the architecture of chain extension and modification reaction modules for 2-oxocarboxylic acids. The chain extension module RM001 is a tricarboxylic pathway where acetyl-CoA derived carbon is used to extend the chain length by one. The chain modification modules RM002 (including RM032) and RM033, together with a reductive amination step (RC00006 or RC00036), generate basic and branched-chain amino acids, respectively. The modification module RM030 is used in the biosynthesis of glucosinolates, a class of plant secondary metabolites, for conversion to oxime followed by addition of thio-glucose moiety. Furthermore, the chain extension from 2-oxoadipate to 2-oxosuberate is followed by coenzyme B biosynthesis in methonogenic archaea.

## Valine/isoleucine biosynthesis, pyruvate => valine / 2-oxobutanoate => isoleucine (module M00019, complete in this genome)
1) Pyruvate => (S)-2-Acetolactate. (S)-2-Acetolactate + CO2 <=> 2 Pyruvate (R00226, EC 2.2.1.6). Catalysed by acetolactate synthase I/II/III large subunit: NNL39_08420; acetolactate synthase I/III small subunit: ilvN (NNL39_08425).
2) (S)-2-Acetolactate <=> 3-Hydroxy-3-methyl-2-oxobutanoic acid (R05071, EC 1.1.1.86). Catalysed by ketol-acid reductoisomerase: ilvC (NNL39_08430).
3) 3-Hydroxy-3-methyl-2-oxobutanoic acid => (R)-2,3-Dihydroxy-3-methylbutanoate. (R)-2,3-Dihydroxy-3-methylbutanoate + NADP+ <=> 3-Hydroxy-3-methyl-2-oxobutanoic acid + NADPH + H+ (R04440, EC 1.1.1.86). Catalysed by ketol-acid reductoisomerase: ilvC.
Alternative to steps 2-3: (S)-2-Acetolactate => (R)-2,3-Dihydroxy-3-methylbutanoate. (R)-2,3-Dihydroxy-3-methylbutanoate + NADP+ <=> (S)-2-Acetolactate + NADPH + H+ (R04439, EC 1.1.1.86). Catalysed by ketol-acid reductoisomerase: ilvC.
4) (R)-2,3-Dihydroxy-3-methylbutanoate => 3-Methyl-2-oxobutanoic acid. (R)-2,3-Dihydroxy-3-methylbutanoate <=> 3-Methyl-2-oxobutanoic acid + H2O (R04441, EC 4.2.1.9). Catalysed by dihydroxy-acid dehydratase: ilvD (NNL39_08415).
5) 3-Methyl-2-oxobutanoic acid <=> L-Valine. L-Valine + 2-Oxoglutarate <=> 3-Methyl-2-oxobutanoic acid + L-Glutamate (R01214, EC 2.6.1.42). Catalysed by branched-chain amino acid aminotransferase: NNL39_08470.
6) New starting compound: 2-Oxobutanoate => (S)-2-Aceto-2-hydroxybutanoate. Pyruvate + 2-Oxobutanoate <=> (S)-2-Aceto-2-hydroxybutanoate + CO2 (R08648, EC 2.2.1.6). Catalysed by acetolactate synthase I/II/III large subunit: NNL39_08420; acetolactate synthase I/III small subunit: ilvN.
7) (S)-2-Aceto-2-hydroxybutanoate <=> (R)-3-Hydroxy-3-methyl-2-oxopentanoate (R05069, EC 1.1.1.86). Catalysed by ketol-acid reductoisomerase: ilvC.
8) (R)-3-Hydroxy-3-methyl-2-oxopentanoate => (R)-2,3-Dihydroxy-3-methylpentanoate. (R)-2,3-Dihydroxy-3-methylpentanoate + NADP+ <=> (R)-3-Hydroxy-3-methyl-2-oxopentanoate + NADPH + H+ (R05068, EC 1.1.1.86). Catalysed by ketol-acid reductoisomerase: ilvC.
9) (R)-2,3-Dihydroxy-3-methylpentanoate => (S)-3-Methyl-2-oxopentanoic acid. (R)-2,3-Dihydroxy-3-methylpentanoate <=> (S)-3-Methyl-2-oxopentanoic acid + H2O (R05070, EC 4.2.1.9). Catalysed by dihydroxy-acid dehydratase: ilvD.
10) (S)-3-Methyl-2-oxopentanoic acid <=> L-Isoleucine. L-Isoleucine + 2-Oxoglutarate <=> (S)-3-Methyl-2-oxopentanoic acid + L-Glutamate (R02199, EC 2.6.1.42). Catalysed by branched-chain amino acid aminotransferase: NNL39_08470.

## Citrate cycle, first carbon oxidation, oxaloacetate => 2-oxoglutarate (module M00010, complete in this genome)
1) Oxaloacetate + Acetyl-CoA => Citrate. Citrate + CoA <=> Acetyl-CoA + H2O + Oxaloacetate (R00351, EC 2.3.3.1). Catalysed by citrate synthase: NNL39_08155, NNL39_08490.
2) Citrate => Isocitrate. Citrate <=> cis-Aconitate + H2O (R01325, EC 4.2.1.3). Catalysed by aconitate hydratase: acnA (NNL39_12250). Then: Isocitrate <=> cis-Aconitate + H2O (R01900, EC 4.2.1.3). Catalysed by aconitate hydratase: acnA. Alternatively: Citrate <=> Isocitrate (R01324, EC 4.2.1.3). Catalysed by aconitate hydratase: acnA.
3) Isocitrate => 2-Oxoglutarate. Isocitrate + NADP+ <=> Oxalosuccinate + NADPH + H+ (R01899, EC 1.1.1.42). Catalysed by isocitrate dehydrogenase: NNL39_07055. Then: Oxalosuccinate <=> 2-Oxoglutarate + CO2 (R00268, EC 1.1.1.42). Catalysed by isocitrate dehydrogenase: NNL39_07055. Alternatively: Isocitrate + NADP+ <=> 2-Oxoglutarate + CO2 + NADPH + H+ (R00267, EC 1.1.1.42). Catalysed by isocitrate dehydrogenase: NNL39_07055.

## Ornithine biosynthesis, glutamate => ornithine (module M00028, complete in this genome)
1) L-Glutamate => N-Acetyl-L-glutamate. Acetyl-CoA + L-Glutamate <=> CoA + N-Acetyl-L-glutamate (R00259, EC 2.3.1.1). Catalysed by amino-acid N-acetyltransferase: NNL39_04075; glutamate N-acetyltransferase / amino-acid N-acetyltransferase: argJ (NNL39_10475).
2) N-Acetyl-L-glutamate => N-Acetyl-L-glutamate 5-phosphate. ATP + N-Acetyl-L-glutamate <=> ADP + N-Acetyl-L-glutamate 5-phosphate (R02649, EC 2.7.2.8). Catalysed by acetylglutamate kinase: argB (NNL39_10480).
3) N-Acetyl-L-glutamate 5-phosphate => N-Acetyl-L-glutamate 5-semialdehyde. N-Acetyl-L-glutamate 5-semialdehyde + Orthophosphate + NADP+ <=> N-Acetyl-L-glutamate 5-phosphate + NADPH + H+ (R03443, EC 1.2.1.38). Catalysed by N-acetyl-gamma-glutamyl-phosphate reductase: argC (NNL39_10470).
4) N-Acetyl-L-glutamate 5-semialdehyde => N-Acetylornithine. N-Acetylornithine + 2-Oxoglutarate <=> N-Acetyl-L-glutamate 5-semialdehyde + L-Glutamate (R02283, EC 2.6.1.11). Catalysed by acetylornithine/N-succinyldiaminopimelate aminotransferase: NNL39_10485.
5) N-Acetylornithine => L-Ornithine. N-Acetylornithine + L-Glutamate <=> L-Ornithine + N-Acetyl-L-glutamate (R02282, EC 2.3.1.35). Catalysed by glutamate N-acetyltransferase / amino-acid N-acetyltransferase: argJ.

## Leucine biosynthesis, 2-oxoisovalerate => 2-oxoisocaproate (module M00432, complete in this genome)
1) 3-Methyl-2-oxobutanoic acid + Acetyl-CoA => alpha-Isopropylmalate. alpha-Isopropylmalate + CoA <=> Acetyl-CoA + 3-Methyl-2-oxobutanoic acid + H2O (R01213, EC 2.3.3.13). Catalysed by 2-isopropylmalate synthase: leuA (NNL39_12715).
2) alpha-Isopropylmalate => (2R,3S)-3-Isopropylmalate. alpha-Isopropylmalate <=> 2-Isopropylmaleate + H2O (R03968, EC 4.2.1.33). Catalysed by 3-isopropylmalate/(R)-2-methylmalate dehydratase large subunit: leuC (NNL39_01630); 3-isopropylmalate/(R)-2-methylmalate dehydratase small subunit: leuD (NNL39_01625). Then: (2R,3S)-3-Isopropylmalate <=> 2-Isopropylmaleate + H2O (R04001, EC 4.2.1.33). Catalysed by 3-isopropylmalate/(R)-2-methylmalate dehydratase large subunit: leuC; 3-isopropylmalate/(R)-2-methylmalate dehydratase small subunit: leuD.
3) (2R,3S)-3-Isopropylmalate => 4-Methyl-2-oxopentanoate. (2R,3S)-3-Isopropylmalate + NAD+ <=> (2S)-2-Isopropyl-3-oxosuccinate + NADH + H+ (R04426, EC 1.1.1.85). Catalysed by 3-isopropylmalate dehydrogenase: NNL39_08465. Then: 4-Methyl-2-oxopentanoate + CO2 <=> (2S)-2-Isopropyl-3-oxosuccinate (R01652). Non-enzymatic.

## Isoleucine biosynthesis, pyruvate => 2-oxobutanoate (module M00535, partly present)
1) Pyruvate => (R)-2-Methylmalate. Reaction R07399. No gene is listed for this step.
2) (R)-2-Methylmalate => 2-Methylmaleate. (R)-2-Methylmalate <=> 2-Methylmaleate + H2O (R03896, EC 4.2.1.35). Catalysed by 3-isopropylmalate/(R)-2-methylmalate dehydratase large subunit: leuC; 3-isopropylmalate/(R)-2-methylmalate dehydratase small subunit: leuD.
3) 2-Methylmaleate => D-erythro-3-Methylmalate. 2-Methylmaleate + H2O <=> D-erythro-3-Methylmalate (R03898, EC 4.2.1.35). Catalysed by 3-isopropylmalate/(R)-2-methylmalate dehydratase large subunit: leuC; 3-isopropylmalate/(R)-2-methylmalate dehydratase small subunit: leuD.
4) D-erythro-3-Methylmalate => 2-Oxobutanoate. 2-Oxobutanoate + CO2 + NADH + H+ <=> D-erythro-3-Methylmalate + NAD+ (R00994, EC 1.1.1.85). Catalysed by 3-isopropylmalate dehydrogenase: NNL39_08465.

## Further reactions
L-Aspartate => 4-Phospho-L-aspartate. ATP + L-Aspartate <=> ADP + 4-Phospho-L-aspartate (R00480, EC 2.7.2.4). Catalysed by aspartate kinase: NNL39_03375.
4-Phospho-L-aspartate => L-Aspartate 4-semialdehyde. L-Aspartate 4-semialdehyde + Orthophosphate + NADP+ <=> 4-Phospho-L-aspartate + NADPH + H+ (R02291, EC 1.2.1.11). Catalysed by aspartate-semialdehyde dehydrogenase: NNL39_03370.
Links 2-Oxoglutarate + L-Phenylalanine and L-Glutamate + Phenylpyruvate. L-Phenylalanine + 2-Oxoglutarate <=> Phenylpyruvate + L-Glutamate (R00694, EC 2.6.1.1). Catalysed by aspartate aminotransferase: NNL39_03655.
Links 2-Oxoglutarate + L-Tyrosine and L-Glutamate + 3-(4-Hydroxyphenyl)pyruvate. L-Tyrosine + 2-Oxoglutarate <=> 3-(4-Hydroxyphenyl)pyruvate + L-Glutamate (R00734, EC 2.6.1.1). Catalysed by aspartate aminotransferase: NNL39_03655.
2-Oxoglutarate => Succinyl-CoA. 2-Oxoglutarate + CoA + NAD+ <=> Succinyl-CoA + CO2 + NADH + H+ (R08549, EC 1.2.1.105). Catalysed by dihydrolipoyl dehydrogenase: lpdA (NNL39_12345); multifunctional 2-oxoglutarate metabolism enzyme: NNL39_00935.
2-Oxoadipate => Glutaryl-CoA. 2-Oxoadipate + CoA + NAD+ <=> Glutaryl-CoA + CO2 + NADH + H+ (R01933, EC 1.2.1.-). Catalysed by dihydrolipoyl dehydrogenase: lpdA.
2-Oxoadipate <=> L-2-Aminoadipate. L-2-Aminoadipate + 2-Oxoglutarate <=> 2-Oxoadipate + L-Glutamate (R01939, EC 2.6.1.39). Catalysed by 2-aminoadipate transaminase: NNL39_05105.
Pyruvate => Acetyl-CoA. Pyruvate + CoA + NAD+ <=> Acetyl-CoA + CO2 + NADH + H+ (R00209, EC 1.2.1.104). Catalysed by pyruvate dehydrogenase E1 component subunit beta: NNL39_06190; pyruvate dehydrogenase E1 component: aceE (NNL39_12515); dihydrolipoyl dehydrogenase: lpdA; pyruvate dehydrogenase E2 component (dihydrolipoyllysine-residue acetyltransferase): NNL39_03040, NNL39_06195, sucB (NNL39_12350).
3-Methyl-2-oxobutanoic acid => 2-Methylpropanoyl-CoA. 3-Methyl-2-oxobutanoic acid + CoA + NAD+ <=> 2-Methylpropanoyl-CoA + CO2 + NADH + H+ (R01210, EC 1.2.1.25). Catalysed by 2-oxoisovalerate dehydrogenase E1 component subunit alpha: NNL39_05010; 2-oxoisovalerate dehydrogenase E1 component subunit beta: NNL39_05005; dihydrolipoyl dehydrogenase: lpdA; 2-oxoisovalerate dehydrogenase E2 component (dihydrolipoyl transacylase): NNL39_05000; 2-oxoisovalerate dehydrogenase E1 component: NNL39_03045.
2-Oxobutanoate <=> (S)-2-Aminobutanoate. (S)-2-Aminobutanoate + 2-Oxoglutarate <=> 2-Oxobutanoate + L-Glutamate (R10991, EC 2.6.1.42). Catalysed by branched-chain amino acid aminotransferase: NNL39_08470.
(S)-3-Methyl-2-oxopentanoic acid => (S)-2-Methylbutanoyl-CoA. (S)-3-Methyl-2-oxopentanoic acid + CoA + NAD+ <=> (S)-2-Methylbutanoyl-CoA + CO2 + NADH + H+ (R03171, EC 1.2.1.25). Catalysed by 2-oxoisovalerate dehydrogenase E1 component subunit alpha: NNL39_05010; 2-oxoisovalerate dehydrogenase E1 component subunit beta: NNL39_05005; dihydrolipoyl dehydrogenase: lpdA; 2-oxoisovalerate dehydrogenase E2 component (dihydrolipoyl transacylase): NNL39_05000; 2-oxoisovalerate dehydrogenase E1 component: NNL39_03045.
Oxaloacetate <=> L-Aspartate. L-Aspartate + 2-Oxoglutarate <=> Oxaloacetate + L-Glutamate (R00355, EC 2.6.1.1). Catalysed by aspartate aminotransferase: NNL39_03655.
alpha-Isopropylmalate => (2R,3S)-3-Isopropylmalate. (2R,3S)-3-Isopropylmalate <=> alpha-Isopropylmalate (R10170, EC 4.2.1.33). Catalysed by 3-isopropylmalate/(R)-2-methylmalate dehydratase large subunit: leuC; 3-isopropylmalate/(R)-2-methylmalate dehydratase small subunit: leuD.
(2R,3S)-3-Isopropylmalate => 4-Methyl-2-oxopentanoate. (2R,3S)-3-Isopropylmalate + NAD+ <=> 4-Methyl-2-oxopentanoate + CO2 + NADH + H+ (R10052, EC 1.1.1.85). Catalysed by 3-isopropylmalate dehydrogenase: NNL39_08465.
4-Methyl-2-oxopentanoate <=> L-Leucine. L-Leucine + 2-Oxoglutarate <=> 4-Methyl-2-oxopentanoate + L-Glutamate (R01090, EC 2.6.1.42). Catalysed by branched-chain amino acid aminotransferase: NNL39_08470.
4-Methyl-2-oxopentanoate => 3-Methylbutanoyl-CoA. 4-Methyl-2-oxopentanoate + CoA + NAD+ <=> 3-Methylbutanoyl-CoA + CO2 + NADH + H+ (R01651, EC 1.2.1.25). Catalysed by 2-oxoisovalerate dehydrogenase E1 component subunit alpha: NNL39_05010; 2-oxoisovalerate dehydrogenase E1 component subunit beta: NNL39_05005; dihydrolipoyl dehydrogenase: lpdA; 2-oxoisovalerate dehydrogenase E2 component (dihydrolipoyl transacylase): NNL39_05000; 2-oxoisovalerate dehydrogenase E1 component: NNL39_03045.
L-Alanine <=> Pyruvate. L-Alanine + Glyoxylate <=> Pyruvate + Glycine (R00369, EC 2.6.1.-). Catalysed by 2-aminoadipate transaminase: NNL39_05105.
2-(2'-Methylthio)ethylmalic acid <=> 3-(2'-Methylthio)ethylmalic acid (R08620, EC 4.2.1.170). Catalysed by 3-isopropylmalate/(R)-2-methylmalate dehydratase large subunit: leuC.
Links 2-Oxo-5-methylthiopentanoic acid and Homomethionine. 2-Oxo-5-methylthiopentanoic acid + L-Amino acid <=> Homomethionine + 2-Oxo acid (R08622, EC 2.6.1.-). Catalysed by branched-chain amino acid aminotransferase: NNL39_08470.
2-(3'-Methylthio)propylmalic acid <=> 3-(3'-Methylthio)propylmalic acid (R08624, EC 4.2.1.170). Catalysed by 3-isopropylmalate/(R)-2-methylmalate dehydratase large subunit: leuC.
Links 2-Oxo-6-methylthiohexanoic acid and Dihomomethionine. 2-Oxo-6-methylthiohexanoic acid + L-Amino acid <=> Dihomomethionine + 2-Oxo acid (R08626, EC 2.6.1.-). Catalysed by branched-chain amino acid aminotransferase: NNL39_08470.
2-(4'-Methylthio)butylmalic acid <=> 3-(4'-Methylthio)butylmalic acid (R08628, EC 4.2.1.170). Catalysed by 3-isopropylmalate/(R)-2-methylmalate dehydratase large subunit: leuC.
2-(5'-Methylthio)pentylmalic acid <=> 3-(5'-Methylthio)pentylmalic acid (R08634, EC 4.2.1.170). Catalysed by 3-isopropylmalate/(R)-2-methylmalate dehydratase large subunit: leuC.
2-(6'-Methylthio)hexylmalic acid <=> 3-(6'-Methylthio)hexylmalic acid (R08641, EC 4.2.1.170). Catalysed by 3-isopropylmalate/(R)-2-methylmalate dehydratase large subunit: leuC.
2-(7'-Methylthio)heptylmalic acid <=> 3-(7'-Methylthio)heptylmalic acid (R08645, EC 4.2.1.170). Catalysed by 3-isopropylmalate/(R)-2-methylmalate dehydratase large subunit: leuC.

## Modules complete in this genome
Valine/isoleucine biosynthesis, pyruvate => valine / 2-oxobutanoate => isoleucine (M00019)
Ornithine biosynthesis, glutamate => ornithine (M00028)
Citrate cycle, first carbon oxidation, oxaloacetate => 2-oxoglutarate (M00010)
Citrate cycle, second carbon oxidation, 2-oxoglutarate => oxaloacetate (M00011)
Leucine biosynthesis, 2-oxoisovalerate => 2-oxoisocaproate (M00432)
Pyruvate oxidation, pyruvate => acetyl-CoA (M00307)
